Nicotinate and nicotinamide metabolism in Enterococcus faecalis R712
Subsystem of 699186.6 (emmamglass/Bacterial_Pathogens_GENRE_Database), a genome-scale metabolic model of Enterococcus faecalis R712. It holds 17 reactions and 20 genes.
The model file names no subsystems; reactions are grouped by the subsystem or pathway that their identifiers have in BiGG, VMH, KEGG or MetaCyc, so a group may be only a fragment of its pathway.
Identifiers like efa:EF2670 are KEGG genes, often of other species, which seem to stand in for this genome's matching genes.

1. Rxnbwi-19.X (rxn38696_c), EC 2.7.1.23
   ATP + NAD ⇌ NADP + ADP + H+  (cytosol)
   Genes: efa:EF2670

2. Maleamate Amidohydrolase (rxn02523_c), EC 3.5.1.107
   Maleate + NH3 ⇌ Maleamate + H2O  (cytosol)
   Genes: lrz:BJI69_15095

3. NAD diphosphatase (rxn38181_c), EC 3.6.1.22, 3.6.1.9
   H2O + NAD → AMP + 2 H+ + Nicotinamide ribonucleotide  (cytosol)
   Genes: ock:EXM22_03950

4. Atp:Nicotinamide-Nucleotide Adenylyltransferase, Nucleus (rxn35311_c), EC 2.7.7.1, 2.7.7.18
   ATP + Nicotinamide ribonucleotide ⇌ NAD + PPi  (cytosol)
   Genes: smf:Smon_0517 or efa:EF2871 or cpro:CPRO_05830 or mul:MUL_3692

5. ATP:N-ribosylnicotinamide 5'-phosphotransferase (rxn01671_c), EC 2.7.1.22
   N-Ribosylnicotinamide + ATP ⇌ ADP + H+ + Nicotinamide ribonucleotide  (cytosol)
   Genes: smf:Smon_0517

6. Nicotinamide ribonucleotide phosphohydrolase (rxn30860_c), EC 3.1.3.5
   H2O + Nicotinamide ribonucleotide ⇌ Phosphate + N-Ribosylnicotinamide  (cytosol)
   Genes: bana:BARAN1_0251 or gwc:GWCH70_2912 or pste:PSTEL_07250

7. N-ribosylnicotinamide ribohydrolase (rxn15165_c), EC 3.2.2.-, 3.2.2.1
   H2O + N-Ribosylnicotinamide → Nicotinamide + beta-D-Ribofuranose + H+  (cytosol)
   Genes: efd:EFD32_2156 or ppe:PEPE_0161

8. Nicotinamidase (rxn38280_c), EC 3.5.1.19, 3.5.1.4
   H2O + Nicotinamide ⇌ Niacin + NH3  (cytosol)
   Genes: tep:TepRe1_1603

9. Nicotinate D-ribonucleoside:orthophosphate ribosyltransferase (rxn01647_c), EC 2.4.2.1
   Nicotinate D-ribonucleoside + Phosphate ⇌ H+ + Niacin + Ribose 1-phosphate  (cytosol)
   Genes: efa:EF0186 or efa:EF0187

10. Nicotinate Phosphoribosyltransferase (rxn31946_c), EC 2.4.2.11
   PPi + Nicotinate ribonucleotide ⇌ PRPP + Niacin  (cytosol)
   Genes: efa:EF2626 or aaxa:NCTC10138_01451

11. N-Ribosylnicotinamide:orthophosphate ribosyltransferase (rxn01646_c), EC 2.4.2.1
   Phosphate + N-Ribosylnicotinamide ⇌ H+ + Nicotinamide + Ribose 1-phosphate  (cytosol)
   Genes: efa:EF0186 or efa:EF0187

12. Nicotinamide-D-ribonucleotide amidohydrolase (rxn01669_c), EC 3.5.1.42
   H2O + Nicotinamide ribonucleotide ⇌ NH3 + Nicotinate ribonucleotide  (cytosol)
   Genes: efl:EF62_0243

13. Atp:Nicotinamide-Nucleotide Adenylyltransferase, Nucleus (rxn35310_c), EC 2.7.7.1, 2.7.7.18
   Nicotinate ribonucleotide + ATP → Deamido-NAD + PPi  (cytosol)
   Genes: smf:Smon_0517 or efa:EF2871 or cpro:CPRO_05830 or mul:MUL_3692

14. Deamino-NAD+ nucleotidohydrolase (rxn02154_c), EC 3.6.1.22, 3.6.1.9
   H2O + Deamido-NAD ⇌ AMP + 2 H+ + Nicotinate ribonucleotide  (cytosol)
   Genes: ock:EXM22_03950

15. Nicotinate D-ribonucleotide phosphohydrolase (rxn02400_c), EC 3.1.3.5
   H2O + Nicotinate ribonucleotide → Nicotinate D-ribonucleoside + Phosphate  (cytosol)
   Genes: bana:BARAN1_0251 or gwc:GWCH70_2912 or pste:PSTEL_07250

16. Nad(+) Synthetase (rxn32216_c), EC 6.3.1.5, 6.3.5.1
   ATP + NH3 + Deamido-NAD → NAD + PPi + AMP + 2 H+  (cytosol)
   Genes: efa:EF2625

17. Quinolinate Synthase (rxn20661_c), EC 2.5.1.72
   Iminoaspartate + Glycerone-phosphate → Quinolinate + 2 H2O + Phosphate + H+  (cytosol)
   Genes: saga:M5M_19155

Genes: efa:EF2670, lrz:BJI69_15095, smf:Smon_0517, efa:EF2871, cpro:CPRO_05830, mul:MUL_3692, efd:EFD32_2156, ppe:PEPE_0161, ock:EXM22_03950, tep:TepRe1_1603, bana:BARAN1_0251, gwc:GWCH70_2912, pste:PSTEL_07250, saga:M5M_19155, efa:EF2625, efl:EF62_0243, efa:EF0186, efa:EF0187, efa:EF2626, aaxa:NCTC10138_01451